Fatty acid oxidation in Pseudomonas putida B001
Subsystem of AGORA2 Pseudomonas putida B001, a genome-scale metabolic model of Pseudomonas putida B001, version 2.01. It holds 9 reactions and 9 genes.
Reactions are grouped by the subsystem they have in other AGORA2 strains.

1. acetyl-CoA C-acyltransferase (butanoyl-CoA) (r), EC 2.3.1.16
   Acetyl-CoA + Butanoyl-CoA ⇌ 3-Oxohexanoyl-CoA + CoA  (cytoplasm)
   Genes: PPB1_RS00365 or PPB1_RS26785 or PPB1_RS27235 or PPB1_RS19800 or PPB1_RS00365 or PPB1_RS27235 or PPB1_RS26785

2. acetyl-CoA C-acyltransferase (hexanoyl-CoA) (r), EC 2.3.1.16
   Acetyl-CoA + Hexanoyl-CoA (n-C6:0CoA) ⇌ 3-Oxooctanoyl-CoA + CoA  (cytoplasm)
   Genes: PPB1_RS27235 or PPB1_RS26785 or PPB1_RS00365

3. acetyl-CoA C-acyltransferase (octanoyl-CoA) (r), EC 2.3.1.16
   Acetyl-CoA + Octanoyl-CoA (n-C8:0CoA) ⇌ 3-Oxodecanoyl-CoA + CoA  (cytoplasm)
   Genes: PPB1_RS00365 or PPB1_RS27235 or PPB1_RS26785

4. acetyl-CoA C-acyltransferase (decanoyl-CoA) (r), EC 2.3.1.16
   Acetyl-CoA + Decanoyl-CoA (n-C10:0CoA) ⇌ 3-Oxododecanoyl-CoA + CoA  (cytoplasm)
   Genes: PPB1_RS27235 or PPB1_RS26785 or PPB1_RS00365

5. acetyl-CoA C-acyltransferase (dodecanoyl-CoA) (r), EC 2.3.1.16
   Acetyl-CoA + Dodecanoyl-CoA (n-C12:0CoA) ⇌ 3-Oxotetradecanoyl-CoA + CoA  (cytoplasm)
   Genes: PPB1_RS26785 or PPB1_RS27235 or PPB1_RS00365

6. acetyl-CoA C-acyltransferase (tetradecanoyl-CoA) (r), EC 2.3.1.16
   Acetyl-CoA + Tetradecanoyl-CoA (n-C14:0CoA) ⇌ 3-oxopalmitoyl-CoA(4-) + CoA  (cytoplasm)
   Genes: PPB1_RS27235 or PPB1_RS26785 or PPB1_RS00365

7. Acetyl Coenzyme A Carboxylase, EC 6.4.1.2
   Acetyl-CoA + ATP + Bicarbonate → ADP + H+ + Malonyl-CoA + phosphate  (cytoplasm)
   Genes: PPB1_RS19540

8. Malonyl Coenzyme A-Acp Transacylase, EC 2.3.1.85
   acyl carrier protein + Malonyl-CoA ⇌ CoA + Malonyl-[acyl-carrier protein]  (cytoplasm)
   Genes: PPB1_RS18100 or PPB1_RS17455

9. Acetyl Coenzyme A Acp Transacylase, EC 2.3.1.38
   acyl carrier protein + Acetyl-CoA ⇌ Acetyl-ACP + CoA  (cytoplasm)
   Genes: PPB1_RS18085 and PPB1_RS26470